Peptidoglycan biosynthesis in an organism or community that the file does not name
Subsystem of outputB (diCenzo-GC/Tn-Core), a genome-scale metabolic model of an organism or community that the file does not name. It holds 3 reactions and 3 genes.
The model file names no subsystems; reactions are grouped by the subsystem or pathway that their identifiers have in BiGG, VMH, KEGG or MetaCyc, so a group may be only a fragment of its pathway.

1. Undecaprenyl-diphosphate phosphohydrolase, EC 3.6.1.27
   H2O + Bactoprenyl diphosphate -> H+ + Phosphate + Undecaprenylphosphate  (cytosol)
   Genes: smc00408

2. UDPMurAc(oyl-L-Ala-D-gamma-Glu-L-Lys-D-Ala-D-Ala):undecaprenyl-, EC 2.7.8.13
   UDP-N-acetylmuramoyl-L-alanyl-D-glutamyl-6-carboxy-L-lysyl-D-alanyl- D-alanine + Undecaprenylphosphate <-> UMP + Undecaprenyl-diphospho-N-acetylmuramoyl-L-alanyl-D-glutamyl-meso-2-6-diaminopimeloyl-D-alanyl-D-alanine  (cytosol)
   Genes: smc01863

3. UDP-N-acetylglucosamine-N-acetylmuramyl-(pentapeptide)pyrophosphoryl-undecaprenol N-acetylglucosamine transferase, EC 2.4.1.227
   UDP-N-acetylglucosamine + Undecaprenyl-diphospho-N-acetylmuramoyl-L-alanyl-D-glutamyl-meso-2-6-diaminopimeloyl-D-alanyl-D-alanine <-> Undecaprenyl-diphospho-N-acetylmuramoyl--N-acetylglucosamine-L-ala-D-glu-meso-2-6-diaminopimeloyl-D-ala-D-ala + UDP  (cytosol)
   Genes: smc01866